A KEGG organism pathway
Organism: Synechococcus sp. CC9311 (Prokaryotes > Bacteria > Cyanobacteriota > Synechococcus)
Derived from the reference map by orthology, which does not show that the pathway is active here.

Genes
hlyD (sync_2862): possible transporter component [K11003]
hlyB (sync_2861): ABC transporter, multi drug efflux family protein [K11004]
secD (sync_1589): protein-export membrane protein SecD [K03072]
secF (sync_1588): protein-export membrane protein SecF [K03074]
secE (sync_2729): preprotein translocase, SecE subunit [K03073]
secG (sync_2277): preprotein translocase, SecG subunit [K03075]
secY (sync_0419): preprotein translocase, SecY subunit [K03076]
sync_2095: Inner membrane protein oxaA [K03217]
secA (sync_0086): preprotein translocase, SecA subunit [K03070; EC 7.4.2.8]
ftsY (sync_0011): signal recognition particle-docking protein FtsY [K03110]
ffh (sync_0766): signal recognition particle protein [K03106; EC 3.6.5.4]
tatA (sync_0311): twin-arginine translocation protein TatA [K03116]
tatC (sync_2151): Sec-independent protein translocase TatC [K03118]

The pathway described above: Bacterial secretion system - Synechococcus sp. CC9311
KEGG pathway syg03070
Class: Environmental Information Processing > Membrane transport
